De Novo Triacylglycerol Biosynthesis TG(19:0/a-21:0/14:0) (SMP0101661, PW102701)

Organism: Mus musculus
Category: Metabolic
Propagated by homology from PW034352

Summary:
A triglyceride (TG, triacylglycerol, TAG, or triacylglyceride) is an ester derived from glycerol and three fatty acids. Triglycerides are the main constituents of body fat in humans and other animals, as well as vegetable fat. They are also present in the blood to enable the bidirectional transference of adipose fat and blood glucose from the liver, and are a major component of human skin oils (Wikipedia). De novo biosynthesis of triglycerides is also known as the phosphatidic acid pathway, and it is mainly associated with the liver and adipose tissue. All membrane-localized enzymes are coloured dark green in the image. First, dihydroxyacetone phosphate (or glycerone phosphate) from glycolysis is used by the cytosolic enzyme glycerol-3-phosphate dehydrogenase [NAD(+)] to synthesize sn-glycerol 3-phosphate. Second, the mitochondrial outer membrane enzyme glycerol-3-phosphate acyltransferase esterifies an acyl-group to the sn-1 position of sn-glycerol 3-phosphate to form 1-acyl-sn-glycerol 3-phosphate (lysophosphatidic acid or LPA). The next three steps are localized to the endoplasmic reticulum membrane. The enzyme 1-acyl-sn-glycerol-3-phosphate acyltransferase converts LPA into phosphatidic acid (1,2-diacyl-sn-glycerol 3-phosphate) by esterifying an acyl-group to the sn-2 position of the glycerol backbone. Next, magnesium-dependent phosphatidate phosphatase catalyzes the conversion of phosphatidic acid into diacylglycerol. Last, the enzyme diacylglycerol O-acyltransferase synthesizes triacylglycerol from diacylglycerol and a fatty acyl-CoA.

Reactions:
1. NADH + Dihydroxyacetone phosphate + Hydrogen Ion => NAD + Glycerol 3-phosphate; catalysed by Glycerol-3-phosphate dehydrogenase [NAD(+)], cytoplasmic (Gpd1)
2. Nonadecanoyl-CoA + Glycerol 3-phosphate => Coenzyme A + LPA(19:0/0:0); catalysed by Glycerol-3-phosphate acyltransferase 1, mitochondrial (Gpam)
3. Transport: LPA(19:0/0:0) [Mitochondrial Outer Membrane] => LPA(19:0/0:0) [Endoplasmic Reticulum Membrane]
4. Anteisoheneicosanoyl-CoA + LPA(19:0/0:0) => Coenzyme A + PA(19:0/a-21:0); catalysed by 1-acyl-sn-glycerol-3-phosphate acyltransferase beta (Agpat2)
5. Water + PA(19:0/a-21:0) => DG(19:0/a-21:0/0:0) + Phosphate; catalysed by Phosphatidate phosphatase LPIN1 (Lpin1)
6. DG(19:0/a-21:0/0:0) + Tetradecanoyl-CoA => Coenzyme A + TG(19:0/a-21:0/14:0); catalysed by Diacylglycerol O-acyltransferase 1 (Dgat1)

Linked pathways:
Glycolysis via Dihydroxyacetone phosphate

Proteins:
Diacylglycerol O-acyltransferase 1 (Dgat1, Q9Z2A7); Glycerol-3-phosphate acyltransferase 1, mitochondrial (Gpam, Q61586); Phosphatidate phosphatase LPIN1 (Lpin1, Q91ZP3); 1-acyl-sn-glycerol-3-phosphate acyltransferase beta (Agpat2, Q8K3K7); Glycerol-3-phosphate dehydrogenase [NAD(+)], cytoplasmic (Gpd1, P13707)

Metabolites:
Anteisoheneicosanoyl-CoA; Coenzyme A; DG(19:0/a-21:0/0:0); Dihydroxyacetone phosphate; Glycerol 3-phosphate; Hydrogen Ion; LPA(19:0/0:0); NAD; NADH; Nonadecanoyl-CoA; PA(19:0/a-21:0); Phosphate; TG(19:0/a-21:0/14:0); Tetradecanoyl-CoA; Water

References:
PMID 8944226